Path2Models BMID000000141896: genome-scale metabolic model of Deinococcus maricopensis (strain DSM 21211 / LMG 22137 / NRRL B-23946 / LB-34)
Generated automatically from KEGG and MetaCyc with the SuBliMinaL Toolbox for the Path2Models project (PMID 24180668). The file also holds 1878 placeholder transport steps without genes, one for each metabolite, which are not listed.

The model has 1903 reactions, 3691 metabolites and 1429 genes. Metabolites by compartment: intracellular 1829, extracellular 1829, biomass 33.
The model assigns no subsystems; reactions are grouped by the KEGG pathway of their KEGG reaction, so a group may be only a fragment of its pathway. Arrows are two-way because the pipeline did not curate directions.

Subsystems (reactions, genes):
- Reactions with no subsystem: 750, 533
- Purine metabolism: 89, 113
- Pyrimidine metabolism: 75, 71
- Arginine and proline metabolism: 51, 75
- Fatty acid biosynthesis: 46, 12
- Porphyrin and chlorophyll metabolism: 45, 54
- Pyruvate metabolism: 43, 63
- Glycolysis / Gluconeogenesis: 38, 71
- Cysteine and methionine metabolism: 35, 41
- Amino sugar and nucleotide sugar metabolism: 34, 52
- Glycine, serine and threonine metabolism: 33, 52
- Carbon fixation pathways in prokaryotes: 32, 71
- Fatty acid degradation: 32, 24
- Methane metabolism: 30, 57
- Phenylalanine, tyrosine and tryptophan biosynthesis: 30, 41
- Valine, leucine and isoleucine degradation: 29, 34
- Alanine, aspartate and glutamate metabolism: 29, 50
- Glyoxylate and dicarboxylate metabolism: 28, 40
- Citrate cycle (TCA cycle): 26, 37
- Starch and sucrose metabolism: 26, 36
- Aminoacyl-tRNA biosynthesis: 26, 58
- Pentose phosphate pathway: 25, 37
- Fatty acid elongation: 25, 16
- Valine, leucine and isoleucine biosynthesis: 24, 23
- Tryptophan metabolism: 23, 30
- Ubiquinone and other terpenoid-quinone biosynthesis: 23, 22
- Butanoate metabolism: 22, 45
- One carbon pool by folate: 22, 22
- Glycerophospholipid metabolism: 21, 28
- Carbon fixation in photosynthetic organisms: 20, 29
- Terpenoid backbone biosynthesis: 20, 24
- Pantothenate and CoA biosynthesis: 20, 27
- Benzoate degradation: 19, 28
- Vitamin B6 metabolism: 19, 12
- Folate biosynthesis: 19, 20
- Phenylalanine metabolism: 18, 18
- Nicotinate and nicotinamide metabolism: 18, 23
- Propanoate metabolism: 17, 25
- Lysine biosynthesis: 17, 25
- Histidine metabolism: 17, 29
- Fructose and mannose metabolism: 15, 18
- Tyrosine metabolism: 15, 11
- Galactose metabolism: 14, 17
- Peptidoglycan biosynthesis: 14, 19
- Carotenoid biosynthesis: 14, 6
- Lysine degradation: 13, 22
- Sulfur metabolism: 13, 16
- Thiamine metabolism: 13, 11
- Glutathione metabolism: 11, 11
- Nitrogen metabolism: 11, 20
- Glycerolipid metabolism: 11, 18
- Riboflavin metabolism: 11, 12
- Cyanoamino acid metabolism: 10, 12
- Selenocompound metabolism: 10, 14
- Biotin metabolism: 10, 6
- Biosynthesis of unsaturated fatty acids: 9, 8
- Streptomycin biosynthesis: 8, 20
- Inositol phosphate metabolism: 7, 8
- Chlorocyclohexane and chlorobenzene degradation: 7, 4
- beta-Alanine metabolism: 7, 10
- alpha-Linolenic acid metabolism: 7, 12
- Dioxin degradation: 7, 4
- Xylene degradation: 7, 5
- Pentose and glucuronate interconversions: 6, 8
- Ascorbate and aldarate metabolism: 6, 5
- Aminobenzoate degradation: 6, 12
- D-Glutamine and D-glutamate metabolism: 6, 18
- Steroid degradation: 6, 0
- Taurine and hypotaurine metabolism: 5, 12
- C5-Branched dibasic acid metabolism: 5, 10
- Synthesis and degradation of ketone bodies: 4, 10
- Geraniol degradation: 4, 5
- Polyketide sugar unit biosynthesis: 4, 14
- Lipoic acid metabolism: 4, 2
- Biosynthesis of siderophore group nonribosomal peptides: 3, 6
- Glucosinolate biosynthesis: 3, 3
- Tropane, piperidine and pyridine alkaloid biosynthesis: 3, 4
- Chloroalkane and chloroalkene degradation: 3, 2
- Novobiocin biosynthesis: 2, 6
- Isoquinoline alkaloid biosynthesis: 2, 4
- Styrene degradation: 2, 4
- Caprolactam degradation: 2, 6
- D-Alanine metabolism: 2, 4
- Butirosin and neomycin biosynthesis: 2, 4
- Toluene degradation: 2, 5
- Ethylbenzene degradation: 2, 2
- Limonene and pinene degradation: 2, 3
- Sphingolipid metabolism: 2, 1
- Phenylpropanoid biosynthesis: 2, 2
- Phosphonate and phosphinate metabolism: 2, 1
- Benzoxazinoid biosynthesis: 1, 3
- Biosynthesis of vancomycin group antibiotics: 1, 3
- Tetracycline biosynthesis: 1, 3
- Aflatoxin biosynthesis: 1, 3
- Ether lipid metabolism: 1, 1
- Arachidonic acid metabolism: 1, 2
- Zeatin biosynthesis: 1, 1
- Penicillin and cephalosporin biosynthesis: 1, 1
- Biosynthesis of ansamycins: 1, 1
- Monoterpenoid biosynthesis: 1, 1
- Linoleic acid metabolism: 1, 1
- Retinol metabolism: 1, 1
- Polycyclic aromatic hydrocarbon degradation: 1, 0
- Steroid hormone biosynthesis: 1, 2
- Sesquiterpenoid and triterpenoid biosynthesis: 1, 0
- Insect hormone biosynthesis: 1, 0
- Atrazine degradation: 1, 0

Biomass reaction BIOMASS_REACTION: glycine + L-tyrosine zwitterion + L-aspartate(1-) + L-lysinium(1+) + L-threonine zwitterion + L-isoleucine zwitterion + L-leucine zwitterion + L-valine zwitterion + L-argininium(1+) + L-asparagine zwitterion + glutamate(1-) + L-glutamine zwitterion + L-proline + L-histidine zwitterion + L-alanine zwitterion + L-serine + L-cysteine zwitterion + L-methionine zwitterion + L-phenylalanine + L-tryptophan zwitterion + AMP + GMP(3-) + CMP + UMP(2-) + dAMP + dGMP(2-) + dCMP(2-) + dTMP + glycogen + ATP => ADP + phosphate + biomass